. (ModelSEED/MicrobiomeNotebooks): D-Glutamine and D-glutamate metabolism
Organism: Acidaminococcus intestini
3 reactions and 4 genes.
The model file names no subsystems; reactions are grouped by the subsystem or pathway that their identifiers have in BiGG, VMH, KEGG or MetaCyc, so a group may be only a fragment of its pathway.

1. UDP-N-acetylmuramate:L-alanine ligase (ADP-forming) (rxn02286_c0), EC 6.3.2.8
   ATP + L-Alanine + UDP-MurNAc => ADP + Phosphate + H+ + UDP-N-acetylmuramoyl-L-alanine  (cytosol)
   Genes: FCJLID_04485

2. UDP-N-acetylmuramoyl-L-alanine:D-glutamate ligase(ADP-forming) (rxn02008_c0), EC 6.3.2.9
   ATP + D-Glutamate + UDP-N-acetylmuramoyl-L-alanine => ADP + Phosphate + H+ + UDP-N-acetylmuramoyl-L-alanyl-D-glutamate  (cytosol)
   Genes: FCJLID_04475

3. glutamate racemase (rxn00193_c0), EC 5.1.1.3
   L-Glutamate <=> D-Glutamate  (cytosol)
   Genes: FCJLID_03040 or FCJLID_10805